One subsystem of Oscillatoria-nigro-viridis (paromita98/RECONSTRUCTION-OF-GENOME-SCALE-METABOLIC-MODEL), a genome-scale metabolic model of an organism or community that the file does not name: 4 reactions.

- Ribose 1-phosphate ⇌ ribose-5-phosphate in the cytosol. D-Ribose 1,5-phosphomutase (EC 5.4.2.2, 2.7.5.1), no gene assigned. MetaNetX MNXR106810.
- deoxyribose-1-phosphate ⇌ deoxyribose-5-phosphate in the cytosol. 2-Deoxy-D-ribose 1-phosphate 1,5-phosphomutase (EC 5.4.2.7, 2.7.5.6), no gene assigned. KEGG R02749; MetaNetX MNXR103116.
- deoxyribose-5-phosphate ⇌ Acetaldehyde + Glyceraldehyde3-phosphate in the cytosol. 2-deoxy-D-ribose-5-phosphate acetaldehyde-lyase (D-glyceraldehyde-3-phosphate-forming) (EC 4.1.2.4), no gene assigned. KEGG R01066; MetaNetX MNXR97787.
- Ribose 1-phosphate ⇌ alpha-D-Ribose 5-phosphate in the cytosol. D-Ribose 1,5-phosphomutase (EC 5.4.2.2, 2.7.5.1), no gene assigned.

Subsystem: 2'-deoxy-alpha-D-ribose 1-phosphate degradation